Fructose and mannose metabolism in Clostridium innocuum 2959
Subsystem of AGORA2 Clostridium innocuum 2959, a genome-scale metabolic model of Clostridium innocuum 2959, version 2.01. It holds 14 reactions and 50 genes.

1. D-Fructose 1-Phosphate D-Glyceraldehyde-3-Phosphate-Lyase (FBA2), EC 4.1.2.13
   D-Fructose 1-phosphate ⇌ Dihydroxyacetone phosphate + D-Glyceraldehyde  (cytosol)
   Genes: g.32468.CDS.1583 or g.32468.CDS.1589 or g.32468.CDS.571 or g.32468.CDS.628 or g.32468.CDS.2346 or g.32468.CDS.1338 or g.32468.CDS.253 or g.32468.CDS.3392 or g.32468.CDS.1319 or g.32468.CDS.3179 or g.32468.CDS.1221 or g.32468.CDS.980 or g.32468.CDS.1318 or g.32468.CDS.387
   Rhea 30854; KEGG R02568; MetaNetX MNXR99460

2. Rhamnulose-1-phosphate aldolase (RMPA), EC 4.1.2.19
   L-Rhamnulose 1-phosphate ⇌ Dihydroxyacetone phosphate + (S)-lactaldehyde  (cytosol)
   Genes: g.32468.CDS.1373 or g.32468.CDS.2291
   MetaNetX MNXR84117

3. Triokinase (TRIOK), EC 2.7.1.28
   ATP + D-Glyceraldehyde → ADP + Glyceraldehyde 3-phosphate + H+  (cytosol)
   Genes: g.32468.CDS.829 or g.32468.CDS.2881
   KEGG R01059; MetaNetX MNXR104940

4. Fucokinase (FK), EC 2.7.1.52
   ATP + L-fucose → ADP + L-Fucose 1-phosphate + H+  (cytosol)
   Genes: g.32468.CDS.2249
   MetaNetX MNXR99595

5. Hexokinase (D-Mannose:ATP) (HEX4), EC 2.7.1.1, 2.7.1.7
   ATP + D-Mannose → ADP + H+ + D-Mannose 6-phosphate  (cytosol)
   Rhea 11031; KEGG R01326; MetaNetX MNXR95795

6. Mannose-6-Phosphate Isomerase (MAN6PI), EC 5.3.1.8
   D-Mannose 6-phosphate ⇌ D-Fructose 6-phosphate  (cytosol)
   Genes: (g.32468.CDS.876 or g.32468.CDS.703 or g.32468.CDS.2050 or g.32468.CDS.4052 or g.32468.CDS.4295 or g.32468.CDS.4030 or g.32468.CDS.1667 or g.32468.CDS.284) or (g.32468.CDS.2003 or g.32468.CDS.233)
   KEGG R01819; MetaNetX MNXR101382

7. mannitol-1-phosphate 5-dehydrogenase (M1PD), EC 1.1.1.17
   D-Mannitol 1-phosphate + NAD+ ⇌ D-Fructose 6-phosphate + H+ + NADH  (cytosol)
   Genes: (g.32468.CDS.1488 or g.32468.CDS.1059 or g.32468.CDS.4456 or g.32468.CDS.1721 or g.32468.CDS.1470 or g.32468.CDS.676 or g.32468.CDS.120) or (g.32468.CDS.1721 or g.32468.CDS.1059 or g.32468.CDS.1488 or g.32468.CDS.4456 or g.32468.CDS.1470 or g.32468.CDS.676 or g.32468.CDS.120)
   MetaNetX MNXR83262

8. sorbitol-6-phosphate dehydrogenase (SBTPD), EC 1.1.1.140
   NAD+ + D-Sorbitol 6-phosphate ⇌ D-Fructose 6-phosphate + H+ + NADH  (cytosol)
   Genes: (g.32468.CDS.611 or g.32468.CDS.1396) or (g.32468.CDS.611 or g.32468.CDS.1396)
   MetaNetX MNXR84172

9. Phosphomannomutase (PMANM), EC 5.4.2.8
   D-Mannose 1-phosphate ⇌ D-Mannose 6-phosphate  (cytosol)
   Genes: g.32468.CDS.139
   Rhea 11143; KEGG R01818; MetaNetX MNXR101729

10. Alpha-galactosidase (EC 3.2.1.22) (MANA4)
   H2O + mannotriose (beta-1,4) ⇌ D-Galactose + Melibiose  (cytosol)
   Genes: g.32468.CDS.3532
   MetaNetX MNXR79744

11. D-Sorbitol Dehydrogenase (D-Fructose Producing) (SBTD_D2), EC 1.1.1.14, 1.1.1.15
   NAD+ + D-glucitol → D-Fructose + H+ + NADH  (cytosol)
   Genes: g.32468.CDS.858 or g.32468.CDS.497 or g.32468.CDS.1360 or g.32468.CDS.1708
   KEGG R00875; MetaNetX MNXR104283

12. Hexokinase (D-Fructose:ATP) (HEX7), EC 2.7.1.1, 2.7.1.4
   ATP + D-Fructose → ADP + D-Fructose 6-phosphate + H+  (cytosol)
   Genes: g.32468.CDS.1432
   KEGG R00867; MetaNetX MNXR100614

13. xylose isomerase (XYLI2), EC 5.3.1.5
   D-glucose ⇌ D-Fructose  (cytosol)
   Genes: g.32468.CDS.522 or g.32468.CDS.584 or g.32468.CDS.3287 or g.32468.CDS.2299
   MetaNetX MNXR93649

14. L-sorbose 1-phosphate reductase (SRBL1PR), EC 1.1.1.-
   NADPH + L-Sorbose 1-phosphate ⇌ NADP+ + D-Sorbitol 6-phosphate  (cytosol)
   Genes: g.32468.CDS.1629
   MetaNetX MNXR59462

Genes: g.32468.CDS.1583, g.32468.CDS.1589, g.32468.CDS.571, g.32468.CDS.628, g.32468.CDS.2346, g.32468.CDS.1338, g.32468.CDS.253, g.32468.CDS.3392, g.32468.CDS.1319, g.32468.CDS.3179, g.32468.CDS.1221, g.32468.CDS.980, g.32468.CDS.1318, g.32468.CDS.387, g.32468.CDS.2249, g.32468.CDS.1432, g.32468.CDS.1488, g.32468.CDS.1059, g.32468.CDS.4456, g.32468.CDS.1721, g.32468.CDS.1470, g.32468.CDS.676, g.32468.CDS.120, g.32468.CDS.876, g.32468.CDS.703, g.32468.CDS.2050, g.32468.CDS.4052, g.32468.CDS.4295, g.32468.CDS.4030, g.32468.CDS.1667, g.32468.CDS.284, g.32468.CDS.2003, g.32468.CDS.233, g.32468.CDS.3532, g.32468.CDS.139, g.32468.CDS.1373, g.32468.CDS.2291, g.32468.CDS.858, g.32468.CDS.497, g.32468.CDS.1360, g.32468.CDS.1708, g.32468.CDS.611, g.32468.CDS.1396, g.32468.CDS.1629, g.32468.CDS.829, g.32468.CDS.2881, g.32468.CDS.522, g.32468.CDS.584, g.32468.CDS.3287, g.32468.CDS.2299